KBase model GCF_000008485.1: Vitamin B6 metabolism
Organism: Legionella pneumophila subsp. pneumophila str. Philadelphia 1
9 reactions and 8 genes.
The model file names no subsystems; reactions are grouped by the subsystem or pathway that their identifiers have in BiGG, VMH, KEGG or MetaCyc, so a group may be only a fragment of its pathway.

1. pyridoxine 5'-phosphate synthase, EC 2.6.99.2
   1-deoxy-D-xylulose5-phosphate + 3-Amino-2-oxopropyl phosphate → 2 H2O + Phosphate + H+ + Pyridoxine phosphate  (cytosol)
   Genes: lpg0946

2. Pyridoxine 5-phosphate:oxygen oxidoreductase (deaminating), EC 1.4.3.5
   O2 + Pyridoxine phosphate → Pyridoxal phosphate + H2O2  (cytosol)
   Genes: lpg2139 and lpg0536

3. D-erythrose 4-phosphate:NAD+ oxidoreductase, EC 1.2.1.72
   H2O + NAD + D-Erythrose4-phosphate → NADH + 2 H+ + 4-Phosphoerythronate  (cytosol)
   Genes: lpg0138

4. 4-phospho-D-erythronate:NAD+ 2-oxidoreductase, EC 1.1.1.290
   NAD + 4-Phosphoerythronate ⇌ NADH + H+ + 2-Oxo-3-hydroxy-4-phosphobutanoate  (cytosol)
   Genes: lpg0918

5. O-Phospho-4-hydroxy-L-threonine:2-oxoglutarate aminotransferase, EC 2.6.1.52
   2-Oxoglutarate + 4-(Phosphonooxy)-threonine ⇌ L-Glutamate + 2-Oxo-3-hydroxy-4-phosphobutanoate  (cytosol)
   Genes: lpg1418

6. Pyridoxamine-5'-phosphate:oxygen oxidoreductase (deaminating), EC 1.4.3.5
   H2O + O2 + Pyridoxamine phosphate → NH3 + Pyridoxal phosphate + H2O2  (cytosol)
   Genes: lpg2139 and lpg0536

7. NAD-dependent threonine 4-phosphate dehydrogenase, EC 1.1.1.262
   NAD + 4-(Phosphonooxy)-threonine ⇌ NADH + H+ + 2-Amino-3-oxo-4-phosphonooxybutyrate  (cytosol)
   Genes: lpg0299

8. O-Phospho-4-hydroxy-L-threonine phospho-lyase (adding water), EC 4.2.3.1
   H2O + 4-(Phosphonooxy)-threonine → Phosphate + 4-Hydroxy-L-threonine  (cytosol)
   Genes: lpg1643

9. Pyridoxal 5-phosphate synthase
   L-Glutamine + Glyceraldehyde3-phosphate + D-Ribulose5-phosphate → 3 H2O + Phosphate + Pyridoxal phosphate + L-Glutamate + H+  (cytosol)

Genes: lpg0946, lpg0138, lpg2139, lpg0536, lpg0299, lpg0918, lpg1643, lpg1418